2702.487 (emmamglass/bacterialvaginosis_interactions): Methane metabolism
Organism: Gardnerella vaginalis
3 reactions and 3 genes.
The model file names no subsystems; reactions are grouped by the subsystem or pathway that their identifiers have in BiGG, VMH, KEGG or MetaCyc, so a group may be only a fragment of its pathway.
The model names genes by KEGG entries, such as gva:HMPREF0424_0114. These are probably homologs, not this organism's own genes.

1. Fructose-Bisphosphate Aldolase, Putative (rxn31335_c), EC 4.1.2.13
   Glycerone-phosphate + Glyceraldehyde3-phosphate <=> D-fructose-1,6-bisphosphate  (cytosol)
   Genes: gva:HMPREF0424_0114

2. 5,10-methylenetetrahydromethanopterin:glycine hydroxymethyltransferase (rxn15964_c), EC 2.1.2.-, 2.1.2.1
   H4MPT + L-Serine <=> 5,10-Methylenetetrahydromethanopterin + H2O + Glycine  (cytosol)
   Genes: emt:CPZ25_004365

3. carbon-monoxide,water:ferredoxin oxidoreductase (rxn33380_c), EC 1.2.7.4
   CO2 + 3 H+ + Reducedferredoxin <=> CO + H2O + Oxidizedferredoxin  (cytosol)
   Genes: cthm:CFE_0172